418136.12 (emmamglass/Bacterial_Pathogens_GENRE_Database): Phenylalanine metabolism
Organism: Francisella tularensis subsp. tularensis WY96-3418
9 reactions and 12 genes.
The model file names no subsystems; reactions are grouped by the subsystem or pathway that their identifiers have in BiGG, VMH, KEGG or MetaCyc, so a group may be only a fragment of its pathway.
Gene identifiers with a prefix, such as dex:HWD60_13890, appear to be sequence matches in KEGG and can belong to other species.

- (3S)-3-Hydroxyadipyl-CoA <-> 5-Carboxy-2-pentenoyl-CoA + H2O in the cytosol. 2,3-Dehydroadipyl-Coa Hydratase (EC 4.2.1.17), encoded by dex:HWD60_13890.
- Phenylacetyl-CoA + NADPH + O2 + H+ -> 2-(1,2-Epoxy-1,2-dihydrophenyl)acetyl-CoA + H2O + NADP in the cytosol. Phenylacetyl-Coa:Oxygen Oxidoreductase (1,2-Epoxidizing) (EC 1.14.13.149), encoded by bcoh:BC6307_11075.
- Benzoylformate + NAD + CoA <-> Benzoyl-CoA + NADH + CO2 in the cytosol. Phenylglyoxylate:Nad+ Oxidoreductase (Coa Benzoylating) (EC 1.2.1.58), encoded by tak:Tharo_1291.
- Caffeoyl-CoA + S-Adenosyl-L-methionine <-> Feruloyl-CoA + S-Adenosyl-homocysteine + H+ in the cytosol. Caffeoyl-CoA O-methyltransferase (EC 2.1.1.104), encoded by frt:F7308_1931 or ftq:RO31_0708.
- L-Glutamate + Phenylpyruvate <-> 2-Oxoglutarate + L-Phenylalanine in the cytosol. Phenylalanine Transaminase (EC 2.6.1.1, 2.6.1.5, 2.6.1.57), encoded by ftw:FTW_1208 or ftw:FTW_1295.
- O2 + L-Phenylalanine -> 2-Phenylacetamide + H2O + CO2 in the cytosol. L-Phenylalanine:Oxygen Oxidoreductase (Decarboxylating) (EC 1.11.1.21, 1.11.1.7, 1.13.12.9), encoded by ftw:FTW_1518.
- H2O + H+ + 2-Phenylacetamide <-> PACT + NH3 in the cytosol. 2-phenylacetamide amidohydrolase (EC 3.5.1.4), encoded by lagg:B0E33_10030 or vei:Veis_0353.
- Acetyl-CoA + Succinyl-CoA <-> 3-Oxoadipyl-CoA + CoA in the cytosol. Succinyl-CoA:acetyl-CoA C-acyltransferase (EC 2.3.1.-, 2.3.1.16, 2.3.1.174), encoded by ftw:FTW_0400.
- Hippurate + H2O <-> Glycine + Benzoate in the cytosol. N-Benzoylglycine amidohydrolase (EC 3.5.1.32), encoded by bapi:BBC0122_000750.